Metabolic pathways - Hipposideros armiger (great roundleaf bat) (part 12 of 14)
KEGG pathway hai01100
Organism: Hipposideros armiger (great roundleaf bat) (Eukaryotes > Animals > Mammals > Chiroptera)
Genes are placed on KEGG's reference pathway by orthology. The organism may not use every step.

[Further reactions]
* Glutathione <=> 5-Oxoproline + Cys-Gly. Glutathione <=> Cys-Gly + 5-Oxoproline (R11861, EC 4.3.2.7). Catalysed by glutathione-specific gamma-glutamylcyclotransferase: CHAC1 (109383979), CHAC2 (109393157).
* Glutathione disulfide <=> Glutathione. Hydrogen peroxide + 2 Glutathione <=> Glutathione disulfide + 2 H2O (R00274, EC 1.11.1.9). Catalysed by glutathione peroxidase: GPX7 (109372578), GPX3 (109373458), GPX1 (109376112), GPX5 (109377315), GPX2 (109382067), GPX8 (109382115).
* Glutathione disulfide <=> Glutathione. Insulin + 2 Glutathione <=> Reduced insulin + Glutathione disulfide (R02824, EC 1.8.4.2). Catalysed by protein-disulfide reductase (glutathione): TXNDC12 (109372589).
* Glutathione disulfide <=> Glutathione. Lipid hydroperoxide + 2 Glutathione <=> Lipid + Glutathione disulfide + 2 H2O (R03167, EC 1.11.1.12). Catalysed by phospholipid-hydroperoxide glutathione peroxidase: 109390605.
* Glutathione disulfide <=> Glutathione. Protein dithiol + Glutathione disulfide <=> Protein disulfide + 2 Glutathione (R03915, EC 1.8.4.2). Catalysed by protein-disulfide reductase (glutathione): TXNDC12.
* Glutathione disulfide <=> Glutathione. 2 Glutathione + ROOH <=> Glutathione disulfide + H2O + ROH (R12578, EC 1.11.1.27). Catalysed by peroxiredoxin 6: PRDX6.
* Lc4Cer <=> 3'-isoLM1. CMP-N-acetylneuraminate + Lc4Cer <=> CMP + 3'-isoLM1 (R06153, EC 2.4.3.6). Catalysed by N-acetyllactosaminide alpha-2,3-sialyltransferase (sialyltransferase 6): ST3GAL3 (109383404); beta-galactoside alpha-2,3-sialyltransferase (sialyltransferase 4C): ST3GAL4 (109391392).
* Lc4Cer <=> IV2Fuc-Lc4Cer. GDP-L-fucose + Lc4Cer <=> GDP + IV2Fuc-Lc4Cer (R06156, EC 2.4.1.69). Catalysed by galactoside 2-L-fucosyltransferase 1/2: FUT2 (109391063), FUT1 (109391098).
* Lc4Cer <=> (Gal)3 (Glc)1 (GlcNAc)1 (Cer)1. UDP-D-galactose + Lc4Cer <=> UDP + G00038 (R06169, EC 2.4.1.87). Catalysed by N-acetyllactosaminide 3-alpha-galactosyltransferase: 109383944, GGTA1 (109385732).
* (Gal)3 (Glc)1 (GlcNAc)1 (Cer)1 <=> Type IB glycolipid. GDP-L-fucose + G00038 <=> GDP + Type IB glycolipid (R06170, EC 2.4.1.69). Catalysed by galactoside 2-L-fucosyltransferase 1/2: FUT2, FUT1.
* Paragloboside <=> nLc5Cer. UDP-N-acetyl-D-glucosamine + Paragloboside <=> UDP + nLc5Cer (R05975, EC 2.4.1.149). Catalysed by N-acetyllactosaminide beta-1,3-N-acetylglucosaminyltransferase: B3GNT2 (109377910); beta-1,3-N-acetylglucosaminyltransferase 3: B3GNT3 (109382386); beta-1,3-N-acetylglucosaminyltransferase 4: B3GNT4 (109386073).
* nLc5Cer <=> nLc6Cer. UDP-D-galactose + nLc5Cer <=> UDP + nLc6Cer (R06033, EC 2.4.1.-). Catalysed by beta-1,4-galactosyltransferase 1: B4GALT1; beta-1,4-galactosyltransferase 3: B4GALT3; beta-1,4-galactosyltransferase 4: B4GALT4.
* nLc6Cer <=> (Gal)3 (Glc)1 (GlcNAc)3 (Cer)1. UDP-N-acetyl-D-glucosamine + nLc6Cer <=> UDP + G00077 (R06189, EC 2.4.1.150). Catalysed by N-acetyllactosaminide beta-1,6-N-acetylglucosaminyltransferase: GCNT2 (109377537).
* Paragloboside <=> IV3Gala-nLc4-Cer. UDP-D-galactose + Paragloboside <=> UDP + IV3Gala-nLc4-Cer (R05978, EC 2.4.1.87). Catalysed by N-acetyllactosaminide 3-alpha-galactosyltransferase: 109383944, GGTA1.
* IV3Gala-nLc4-Cer <=> Type II B antigen. GDP-L-fucose + IV3Gala-nLc4-Cer <=> GDP + Type II B antigen (R06027, EC 2.4.1.-). Catalysed by galactoside 2-L-fucosyltransferase 1/2: FUT2, FUT1.
* Paragloboside <=> IV2Fuc-nLc4Cer. GDP-L-fucose + Paragloboside <=> GDP + IV2Fuc-nLc4Cer (R06024, EC 2.4.1.69). Catalysed by galactoside 2-L-fucosyltransferase 1/2: FUT2, FUT1.
* IV2Fuc-nLc4Cer <=> III3,IV2Fuc-nLc4Cer. GDP-L-fucose + IV2Fuc-nLc4Cer <=> GDP + III3,IV2Fuc-nLc4Cer (R06095, EC 2.4.1.152, 2.4.1.-). Catalysed by 4-galactosyl-N-acetylglucosaminide 3-alpha-L-fucosyltransferase: FUT9 (109373534); galactoside alpha-1,3-fucosyltransferase 4: FUT4 (109390554).
* Paragloboside <=> III3Fuc-nLc4Cer. GDP-L-fucose + Paragloboside <=> GDP + III3Fuc-nLc4Cer (R06025, EC 2.4.1.152, 2.4.1.-). Catalysed by 4-galactosyl-N-acetylglucosaminide 3-alpha-L-fucosyltransferase: FUT9; galactoside alpha-1,3-fucosyltransferase 4: FUT4.
* Paragloboside <=> IV4Gala-nLc4-Cer. UDP-D-galactose + Paragloboside <=> UDP + IV4Gala-nLc4-Cer (R11375, EC 2.4.1.228). Catalysed by lactosylceramide 4-alpha-galactosyltransferase: A4GALT.
* Paragloboside <=> PX2. UDP-N-acetyl-D-galactosamine + Paragloboside <=> UDP + PX2 (R11378, EC 2.4.1.79). Catalysed by galactosylgalactosylglucosylceramide beta-D-acetylgalactosaminyltransferase: B3GALNT1.
* L-Fucose <=> L-Fucono-1,5-lactone. L-Fucose + NAD+ <=> L-Fucono-1,5-lactone + NADH + H+ (R08926, EC 1.1.1.122). Catalysed by D-threo-aldose 1-dehydrogenase: HSD17B14.
* Dolichyl diphosphate <=> Dolichyl phosphate. Dolichyl diphosphate + H2O <=> Dolichyl phosphate + Orthophosphate (R01004, EC 3.6.1.43). Catalysed by dolichyldiphosphatase: DOLPP1 (109380449).
* Peptide <=> L-Proline. Peptide + H2O <=> L-Proline + Peptide (R00135, EC 3.4.11.5). Catalysed by cytosol aminopeptidase: LAP3.
* Pyridoxal <=> Pyridoxal phosphate. Pyridoxal phosphate + H2O <=> Pyridoxal + Orthophosphate (R00173, EC 3.1.3.74). Catalysed by pyridoxal phosphatase: PDXP; pyridoxal phosphate phosphatase PHOSPHO2: PHOSPHO2.
* P1,P3-Bis(5'-adenosyl) triphosphate <=> ADP. P1,P3-Bis(5'-adenosyl) triphosphate + H2O <=> ADP + AMP (R00187, EC 3.6.1.29). Catalysed by bis(5'-adenosyl)-triphosphatase: FHIT (109388237); ectonucleotide pyrophosphatase/phosphodiesterase family member 4: ENPP4 (109382899).
* 4-Hydroxy-2-oxoglutarate <=> Glyoxylate. 4-Hydroxy-2-oxoglutarate <=> Pyruvate + Glyoxylate (R00470, EC 4.1.3.16). Catalysed by 4-hydroxy-2-oxoglutarate aldolase: HOGA1.
* L-Asparagine <=> L-Aspartate. L-Asparagine + H2O <=> L-Aspartate + Ammonia (R00485, EC 3.5.1.1). Catalysed by L-asparaginase / beta-aspartyl-peptidase: ASRGL1 (109384311).
* L-Asparagine <=> L-Aspartate. ATP + L-Aspartate + L-Glutamine + H2O <=> AMP + Diphosphate + L-Asparagine + L-Glutamate (R00578, EC 6.3.5.4). Catalysed by asparagine synthase (glutamine-hydrolysing): 109390322, ASNS (109394795).
* ITP <=> IDP. ITP + H2O <=> IDP + Orthophosphate (R00719, EC 3.6.1.5). Catalysed by apyrase: ENTPD1, ENTPD8, ENTPD3.
* IDP <=> IMP. IDP + H2O <=> IMP + Orthophosphate (R00961, EC 3.6.1.5, 3.6.1.6, 3.6.1.64). Catalysed by apyrase: ENTPD1, ENTPD8, ENTPD3; ectonucleoside triphosphate diphosphohydrolase 5/6: ENTPD6, ENTPD5; soluble calcium-activated nucleotidase 1: CANT1; ectonucleoside triphosphate diphosphohydrolase 4: ENTPD4; U8 snoRNA-decapping enzyme: NUDT16 (109378247).
* ITP <=> IMP. ITP + H2O <=> IMP + Diphosphate (R00720, EC 3.6.1.66). Catalysed by XTP/dITP diphosphohydrolase: ITPA.
* ITP <=> IDP. ATP + IDP <=> ADP + ITP (R00722, EC 2.7.4.6). Catalysed by nucleoside-diphosphate kinase: 109380836, 109380837, NME7, NME3, NME4; adenylate/nucleoside-diphosphate kinase: 109391420, 109391433.
* Ethanol <=> Acetaldehyde. Ethanol + NADP+ <=> Acetaldehyde + NADPH + H+ (R00746, EC 1.1.1.2). Catalysed by alcohol dehydrogenase (NADP+): AKR1A1.
* Ethanol <=> Acetaldehyde. Ethanol + NAD+ <=> Acetaldehyde + NADH + H+ (R00754, EC 1.1.1.1). Catalysed by S-(hydroxymethyl)glutathione dehydrogenase / alcohol dehydrogenase: ADH5; alcohol dehydrogenase 1/7: 109392925, ADH1C; alcohol dehydrogenase 6: ADH6; alcohol dehydrogenase 4: ADH4.
* D-Sorbitol <=> D-Fructose. D-Sorbitol + NAD+ <=> D-Fructose + NADH + H+ (R00875, EC 1.1.1.14). Catalysed by L-iditol 2-dehydrogenase: SORD.
* beta-Alanyl-L-arginine <=> beta-Alanine. ATP + L-Arginine + beta-Alanine <=> ADP + Orthophosphate + beta-Alanyl-L-arginine (R00912, EC 6.3.2.11). Catalysed by carnosine synthase: CARNS1.
* P1,P4-Bis(5'-uridyl) tetraphosphate <=> UTP. P1,P4-Bis(5'-uridyl) tetraphosphate + H2O <=> UTP + UMP (R00969, EC 3.6.1.17). Catalysed by bis(5'-nucleosidyl)-tetraphosphatase: NUDT2.
* Dolichyl phosphate D-mannose <=> GDP-mannose + Dolichyl phosphate. GDP-mannose + Dolichyl phosphate <=> GDP + Dolichyl phosphate D-mannose (R01009, EC 2.4.1.83). Catalysed by dolichol-phosphate mannosyltransferase: DPM1 (109381847); dolichol phosphate-mannose biosynthesis regulatory protein: DPM2; dolichol-phosphate mannosyltransferase subunit 3: DPM3 (109393363).
* D-Ribose <=> D-Ribose 5-phosphate. ATP + D-Ribose <=> ADP + D-Ribose 5-phosphate (R01051, EC 2.7.1.15). Catalysed by ribokinase: RBKS (109392117).
* ADP-ribose <=> D-Ribose 5-phosphate. ADP-ribose + H2O <=> AMP + D-Ribose 5-phosphate (R01054, EC 3.6.1.13, 3.6.1.53). Catalysed by manganese-dependent ADP-ribose/CDP-alcohol diphosphatase: ADPRM (109389128); ADP-ribose diphosphatase / 8-oxo-dGDP phosphatase / ADP-D-ribose pyrophosphorylase: NUDT5 (109390483); ADP-ribose diphosphatase: NUDT9 (109396348).
* Histamine <=> L-Histidine. L-Histidine <=> Histamine + CO2 (R01167, EC 4.1.1.22). Catalysed by histidine decarboxylase: HDC (109394261).
* P1,P4-Bis(5'-guanosyl) tetraphosphate <=> GTP. P1,P4-Bis(5'-guanosyl) tetraphosphate + H2O <=> GTP + GMP (R01232, EC 3.6.1.17). Catalysed by bis(5'-nucleosidyl)-tetraphosphatase: NUDT2.
* 2-Oxosuccinamate <=> Oxaloacetate. 2-Oxosuccinamate + H2O <=> Oxaloacetate + Ammonia (R00348, EC 3.5.1.3). Catalysed by omega-amidase: NIT2.
* Acyl-[acyl-carrier protein] <=> trans-2,3-Dehydroacyl-[acyl-carrier protein]. Acyl-[acyl-carrier protein] + NADP+ <=> trans-2,3-Dehydroacyl-[acyl-carrier protein] + NADPH + H+ (R01404, EC 1.3.1.-). Catalysed by fatty acid synthase, animal type: FASN; mitochondrial enoyl-[acyl-carrier protein] reductase / trans-2-enoyl-CoA reductase: MECR.
* D-Xylose <=> D-Xylonolactone. D-Xylose + NADP+ <=> D-Xylonolactone + NADPH + H+ (R01430, EC 1.1.1.179). Catalysed by dihydrodiol dehydrogenase / D-xylose 1-dehydrogenase (NADP): DHDH (109391066).
* D-Xylose <=> Xylitol. Xylitol + NADP+ <=> D-Xylose + NADPH + H+ (R01431, EC 1.1.1.21). Catalysed by aldehyde reductase: AKR1B1.
* Cob(I)alamin <=> Cobamide coenzyme. ATP + Cob(I)alamin <=> Triphosphate + Cobamide coenzyme (R01492, EC 2.5.1.17). Catalysed by cob(I)alamin adenosyltransferase: MMAB.
* Deoxycytidine <=> dCMP. dCMP + H2O <=> Deoxycytidine + Orthophosphate (R01664, EC 3.1.3.5, 3.1.3.89). Catalysed by 5'-nucleotidase: NT5C2, NT5C, NT5C1B, NT5M, NT5C1A; 5'-deoxynucleotidase: HDDC2; 5'-nucleotidase: NT5E.
* Deoxycytidine <=> dCMP. ATP + Deoxycytidine <=> ADP + dCMP (R01666, EC 2.7.1.74). Catalysed by deoxycitidine/deoxyadenosine/deoxyguanosine kinase: DCK.
* Butanoic acid <=> Butanoyl-CoA. ATP + Butanoic acid + CoA <=> AMP + Diphosphate + Butanoyl-CoA (R01176, EC 6.2.1.2). Catalysed by medium-chain acyl-CoA synthetase: 109386545, ACSM3 (109386559), ACSM2B (109386584), 109386585; medium-chain acyl-CoA ligase / lipoate-activating enzyme: ACSM1 (109386530).
* Pyridoxal <=> 4-Pyridoxate. Pyridoxal + Oxygen + H2O <=> 4-Pyridoxate + Hydrogen peroxide (R01709, EC 1.2.3.1). Catalysed by aldehyde oxidase: 109379197, 109379198, AOX1.
* Pyridoxal <=> Pyridoxamine. Pyridoxamine + H2O + Oxygen <=> Pyridoxal + Ammonia + Hydrogen peroxide (R01710, EC 1.4.3.5). Catalysed by pyridoxamine 5'-phosphate oxidase: PNPO.
* Pyridoxal <=> Pyridoxine. Pyridoxine + Oxygen <=> Pyridoxal + Hydrogen peroxide (R01711, EC 1.4.3.5). Catalysed by pyridoxamine 5'-phosphate oxidase: PNPO.
* (R)-S-Lactoylglutathione <=> (R)-Lactate. (R)-S-Lactoylglutathione + H2O <=> Glutathione + (R)-Lactate (R01736, EC 3.1.2.6). Catalysed by hydroxyacylglutathione hydrolase: HAGH (109385954).
* D-Sorbitol <=> alpha-D-Glucose. D-Sorbitol + NADP+ <=> alpha-D-Glucose + NADPH + H+ (R01787, EC 1.1.1.21). Catalysed by aldehyde reductase: AKR1B1.
* Sedoheptulose <=> Sedoheptulose 7-phosphate. ATP + Sedoheptulose <=> ADP + Sedoheptulose 7-phosphate (R01844, EC 2.7.1.14). Catalysed by sedoheptulokinase: SHPK (109391886).
* D-Glucosamine <=> D-Glucosamine 6-phosphate. ATP + D-Glucosamine <=> ADP + D-Glucosamine 6-phosphate (R01961, EC 2.7.1.1). Catalysed by hexokinase: HK2, HKDC1, HK1, HK3.
* Histamine <=> Imidazole-4-acetaldehyde. Histamine + Oxygen + H2O <=> Imidazole-4-acetaldehyde + Ammonia + Hydrogen peroxide (R02150, EC 1.4.3.22). Catalysed by diamine oxidase: AOC1.
* Imidazole-4-acetaldehyde <=> Imidazole-4-acetate. Imidazole-4-acetaldehyde + NAD+ + H2O <=> Imidazole-4-acetate + NADH + H+ (R04065, EC 1.2.1.3). Catalysed by aldehyde dehydrogenase (NAD+): ALDH3A2, ALDH2, ALDH1B1, ALDH16A1; aldehyde dehydrogenase family 9 member A1: ALDH9A1; aldehyde dehydrogenase family 7 member A1: ALDH7A1.
* Histamine <=> N-Methylhistamine. S-Adenosyl-L-methionine + Histamine <=> S-Adenosyl-L-homocysteine + N-Methylhistamine (R02155, EC 2.1.1.8). Catalysed by histamine N-methyltransferase: HNMT (109372885), 109374605.
* N-Methylhistamine <=> Methylimidazole acetaldehyde. N-Methylhistamine + H2O + Oxygen <=> Methylimidazole acetaldehyde + Ammonia + Hydrogen peroxide (R04674, EC 1.4.3.22, 1.4.3.4). Catalysed by monoamine oxidase: MAOB, MAOA; diamine oxidase: AOC1.
* Methylimidazole acetaldehyde <=> Methylimidazoleacetic acid. Methylimidazole acetaldehyde + NAD+ + H2O <=> Methylimidazoleacetic acid + NADH + H+ (R04996, EC 1.2.1.5). Catalysed by aldehyde dehydrogenase (NAD(P)+): ALDH3A1, ALDH3B1, ALDH3B2.
* 5alpha-Pregnane-3,20-dione <=> Progesterone. 5alpha-Pregnane-3,20-dione + NADP+ <=> Progesterone + NADPH + H+ (R02208, EC 1.3.1.22). Catalysed by 3-oxo-5-alpha-steroid 4-dehydrogenase 1: SRD5A1; 3-oxo-5-alpha-steroid 4-dehydrogenase 2: SRD5A2; 3-oxo-5-alpha-steroid 4-dehydrogenase 3 / polyprenol reductase: SRD5A3.
* Prostaglandin H2 <=> Prostaglandin G2. Prostaglandin H2 + Acceptor + H2O <=> Prostaglandin G2 + Reduced acceptor (R00073, EC 1.14.99.1). Catalysed by prostaglandin-endoperoxide synthase 1: PTGS1 (109374968); prostaglandin-endoperoxide synthase 2: PTGS2 (109379092).
* Prostaglandin G2 <=> Arachidonate. Arachidonate + 2 Oxygen <=> Prostaglandin G2 (R01590, EC 1.14.99.1). Catalysed by prostaglandin-endoperoxide synthase 1: PTGS1; prostaglandin-endoperoxide synthase 2: PTGS2.
* Arachidonate <=> Phosphatidylcholine. Phosphatidylcholine + H2O <=> 1-Acyl-sn-glycero-3-phosphocholine + Arachidonate (R01317, EC 3.1.1.4). Catalysed by secretory phospholipase A2: PLA2G12B, PLA2G12A, PLA2G3, PLA2G1B, 109395252, PLA2G2C, PLA2G2D, PLA2G2F, PLA2G2A, PLA2G2E, PLA2G5, 109396369; phospholipase B1, membrane-associated: PLB1; cytosolic phospholipase A2: PLA2G4A, PLA2G4E, PLA2G4F, PLA2G4D, PLA2G4B; HRAS-like suppressor 3: 109384153, 109384320.
* Arachidonate <=> 12(S)-HPETE. Arachidonate + Oxygen <=> 12(S)-HPETE (R01596, EC 1.13.11.31). Catalysed by arachidonate 12-lipoxygenase: ALOX12 (109394599).
* 12(S)-HPETE <=> Hepoxilin A3 (R07039, EC 5.4.4.7). Catalysed by hydroperoxy icosatetraenoate dehydratase/isomerase: ALOXE3 (109395102).
* 12(S)-HPETE <=> Hepoxilin B3 (R07040, EC 5.4.4.7). Catalysed by hydroperoxy icosatetraenoate dehydratase/isomerase: ALOXE3.
* Arachidonate <=> 12(R)-HPETE. Arachidonate + Oxygen <=> 12(R)-HPETE (R07038, EC 1.13.11.-). Catalysed by arachidonate 12-lipoxygenase (R-type): ALOX12B (109395128).
* Arachidonate <=> 14,15-EET. Arachidonate + Oxygen + NADPH + H+ <=> 14,15-EET + NADP+ + H2O (R07048, EC 1.14.14.1). Catalysed by cytochrome P450 family 2 subfamily B: 109376598, 109376600; cytochrome P450 family 2 subfamily C: 109379576, 109380905, 109380969, 109380970; cytochrome P450 family 2 subfamily J: 109371253, 109389703, 109389708.
* 14,15-EET <=> 14,15-DHET. 14,15-EET + H2O <=> 14,15-DHET (R07108, EC 3.3.2.10). Catalysed by soluble epoxide hydrolase / lipid-phosphate phosphatase: EPHX2.
* Arachidonate <=> 11,12-EET. Arachidonate + Oxygen + NADPH + H+ <=> 11,12-EET + NADP+ + H2O (R07050, EC 1.14.14.1). Catalysed by cytochrome P450 family 2 subfamily B: 109376598, 109376600; cytochrome P450 family 2 subfamily C: 109379576, 109380905, 109380969, 109380970; cytochrome P450 family 2 subfamily J: 109371253, 109389703, 109389708.
* 11,12-EET <=> 11,12-DHET. 11,12-EET + H2O <=> 11,12-DHET (R07109, EC 3.3.2.10). Catalysed by soluble epoxide hydrolase / lipid-phosphate phosphatase: EPHX2.
* Arachidonate <=> 8,9-EET. Arachidonate + Oxygen + NADPH + H+ <=> 8,9-EET + NADP+ + H2O (R07051, EC 1.14.14.1). Catalysed by cytochrome P450 family 2 subfamily B: 109376598, 109376600; cytochrome P450 family 2 subfamily C: 109379576, 109380905, 109380969, 109380970; cytochrome P450 family 2 subfamily J: 109371253, 109389703, 109389708.
* 8,9-EET <=> 8,9-DHET. 8,9-EET + H2O <=> 8,9-DHET (R07110, EC 3.3.2.10). Catalysed by soluble epoxide hydrolase / lipid-phosphate phosphatase: EPHX2.
* Arachidonate <=> 5,6-EET. Arachidonate + Oxygen + NADPH + H+ <=> 5,6-EET + NADP+ + H2O (R07052, EC 1.14.14.1). Catalysed by cytochrome P450 family 2 subfamily B: 109376598, 109376600; cytochrome P450 family 2 subfamily C: 109379576, 109380905, 109380969, 109380970; cytochrome P450 family 2 subfamily J: 109371253, 109389703, 109389708.
* 5,6-EET <=> 5,6-DHET. 5,6-EET + H2O <=> 5,6-DHET (R07111, EC 3.3.2.10). Catalysed by soluble epoxide hydrolase / lipid-phosphate phosphatase: EPHX2.
* Arachidonate <=> 8(S)-HPETE. Arachidonate + Oxygen <=> 8(S)-HPETE (R07053, EC 1.13.11.-). Catalysed by arachidonate 15-lipoxygenase (second type) / 8-lipoxygenase (S-type): 109395112.
* Prostaglandin H2 <=> Prostaglandin I2 (R02267, EC 5.3.99.4). Catalysed by prostacyclin synthase: PTGIS (109381877).
* Prostaglandin D2 <=> Prostaglandin H2. Prostaglandin H2 <=> Prostaglandin D2 (R02266, EC 5.3.99.2). Catalysed by prostaglandin-H2 D-isomerase: PTGDS (109382064); prostaglandin-H2 D-isomerase / glutathione transferase: HPGDS.
* Thromboxane A2 <=> Prostaglandin H2. Prostaglandin H2 <=> Thromboxane A2 (R02268, EC 5.3.99.5). Catalysed by thromboxane-A synthase: TBXAS1 (109388522).
* Nicotinamide-beta-riboside <=> Nicotinamide. Nicotinamide-beta-riboside + Orthophosphate <=> Nicotinamide + alpha-D-Ribose 1-phosphate (R02294, EC 2.4.2.1). Catalysed by purine-nucleoside phosphorylase: PNP.
* Nicotinamide-beta-riboside <=> Nicotinamide D-ribonucleotide. Nicotinamide D-ribonucleotide + H2O <=> Nicotinamide-beta-riboside + Orthophosphate (R02323, EC 3.1.3.5). Catalysed by 5'-nucleotidase: NT5C2, NT5C, NT5C1B, NT5M, NT5C1A; 5'-nucleotidase: NT5E.
* Nicotinamide D-ribonucleotide <=> NAD+. NAD+ + H2O <=> AMP + Nicotinamide D-ribonucleotide (R00103, EC 3.6.1.22, 3.6.1.9). Catalysed by ectonucleotide pyrophosphatase/phosphodiesterase family member 1/3: ENPP1; NAD+ diphosphatase: NUDT13, NUDT12.
* Nicotinamide D-ribonucleotide <=> NAD+. ATP + Nicotinamide D-ribonucleotide <=> Diphosphate + NAD+ (R00137, EC 2.7.7.1, 2.7.7.18). Catalysed by nicotinamide mononucleotide adenylyltransferase: NMNAT2, NMNAT1, NMNAT3.
* Nicotinamide D-ribonucleotide <=> Nicotinamide. Nicotinamide D-ribonucleotide + Diphosphate <=> Nicotinamide + 5-Phospho-alpha-D-ribose 1-diphosphate (R01271, EC 2.4.2.12). Catalysed by nicotinamide phosphoribosyltransferase: NAMPT (109392065).
* Nicotinamide-beta-riboside <=> Nicotinamide D-ribonucleotide. ATP + Nicotinamide-beta-riboside <=> ADP + Nicotinamide D-ribonucleotide (R02324, EC 2.7.1.22). Catalysed by nicotinamide/nicotinate riboside kinase: NMRK1, NMRK2.
* Bilirubin <=> Bilirubin beta-diglucuronide. 2 UDP-glucuronate + Bilirubin <=> 2 UDP + Bilirubin beta-diglucuronide (R02389, EC 2.4.1.17). Catalysed by glucuronosyltransferase: 109375062, 109376175, 109376177, 109376178, 109376179, 109377020, 109377021.
* Bilirubin <=> Biliverdin. Bilirubin + NAD+ <=> Biliverdin + NADH + H+ (R02391, EC 1.3.1.24). Catalysed by biliverdin reductase: BLVRA (109375451); biliverdin reductase / flavin reductase: BLVRB (109374869).
* Bilirubin <=> Biliverdin. Bilirubin + NADP+ <=> Biliverdin + NADPH + H+ (R02393, EC 1.3.1.24). Catalysed by biliverdin reductase: BLVRA; biliverdin reductase / flavin reductase: BLVRB.
* Cysteamine <=> Hypotaurine. Cysteamine + Oxygen <=> Hypotaurine (R02467, EC 1.13.11.19). Catalysed by cysteamine dioxygenase: ADO (109380639).
* Deoxycytidine <=> Deoxyuridine. Deoxycytidine + H2O <=> Deoxyuridine + Ammonia (R02485, EC 3.5.4.5). Catalysed by cytidine deaminase: CDA; cytidine deaminase: CDADC1.
* Deoxyuridine <=> dUMP. ATP + Deoxyuridine <=> ADP + dUMP (R02099, EC 2.7.1.21). Catalysed by thymidine kinase: TK1, TK2.
* Deoxyuridine <=> dUMP. dUMP + H2O <=> Deoxyuridine + Orthophosphate (R02102, EC 3.1.3.5, 3.1.3.89). Catalysed by 5'-nucleotidase: NT5C2, NT5C, NT5C1B, NT5M, NT5C1A; 5'-deoxynucleotidase: HDDC2; 5'-nucleotidase: NT5E.
* Deoxyuridine <=> Uracil. Deoxyuridine + Orthophosphate <=> Uracil + 2-Deoxy-D-ribose 1-phosphate (R02484, EC 2.4.2.3, 2.4.2.4, 2.4.2.1). Catalysed by uridine phosphorylase: UPP2, UPP1; thymidine phosphorylase: TYMP; purine-nucleoside phosphorylase: PNP.
* (R)-Lactaldehyde <=> Methylglyoxal. (R)-Lactaldehyde + NAD+ <=> Methylglyoxal + NADH + H+ (R02527, EC 1.1.1.79). Catalysed by glyoxylate/hydroxypyruvate reductase: GRHPR.
* (R)-S-Lactoylglutathione <=> Methylglyoxal. (R)-S-Lactoylglutathione <=> Glutathione + Methylglyoxal (R02530, EC 4.4.1.5). Catalysed by lactoylglutathione lyase: 109378659, 109387782.
* Prostaglandin F2alpha <=> Prostaglandin E2. Prostaglandin F2alpha + NADP+ <=> Prostaglandin E2 + NADPH + H+ (R02581, EC 1.1.1.184, 1.1.1.189). Catalysed by carbonyl reductase 1: CBR1; carbonyl reductase 3: 109391220.
* Prostaglandin E2 <=> Prostaglandin H2. Prostaglandin H2 <=> Prostaglandin E2 (R02265, EC 5.3.99.3). Catalysed by microsomal prostaglandin-E synthase 2: PTGES2 (109379965); microsomal prostaglandin-E synthase 1: PTGES (109382191); cytosolic prostaglandin-E synthase: PTGES3 (109396906).
* N-Trimethyl-2-aminoethylphosphonate <=> CMP-N-trimethyl-2-aminoethylphosphonate. CTP + N-Trimethyl-2-aminoethylphosphonate <=> Diphosphate + CMP-N-trimethyl-2-aminoethylphosphonate (R02590, EC 2.7.7.15). Catalysed by choline-phosphate cytidylyltransferase: PCYT1B, PCYT1A.
* CMP-N-trimethyl-2-aminoethylphosphonate <=> Diacylglyceryl-N-trimethyl-2-aminoethylphosphonate. CMP-N-trimethyl-2-aminoethylphosphonate + 1,2-Diacyl-sn-glycerol <=> CMP + Diacylglyceryl-N-trimethyl-2-aminoethylphosphonate (R04922, EC 2.7.8.2). Catalysed by diacylglycerol cholinephosphotransferase: CHPT1; choline/ethanolamine phosphotransferase: CEPT1.
* beta-D-Fructose 2,6-bisphosphate <=> beta-D-Fructose 6-phosphate. beta-D-Fructose 2,6-bisphosphate + H2O <=> beta-D-Fructose 6-phosphate + Orthophosphate (R02731, EC 3.1.3.46). Catalysed by 6-phosphofructo-2-kinase / fructose-2,6-biphosphatase 3: PFKFB3 (109383798); fructose-2,6-bisphosphatase: TIGAR (109392497).
* beta-D-Fructose 6-phosphate <=> alpha-D-Glucose 6-phosphate. alpha-D-Glucose 6-phosphate <=> beta-D-Fructose 6-phosphate (R02740, EC 5.3.1.9). Catalysed by glucose-6-phosphate isomerase: GPI.
* 2-Deoxy-D-ribose 1-phosphate <=> 2-Deoxy-D-ribose 5-phosphate (R02749, EC 5.4.2.7). Catalysed by phosphoglucomutase / phosphopentomutase: PGM2.
* 2-Deoxy-D-ribose 5-phosphate <=> D-Glyceraldehyde 3-phosphate. 2-Deoxy-D-ribose 5-phosphate <=> D-Glyceraldehyde 3-phosphate + Acetaldehyde (R01066, EC 4.1.2.4). Catalysed by deoxyribose-phosphate aldolase: DERA (109383163).
* 2-Deoxy-D-ribose 5-phosphate <=> Deoxyribose. 2-Deoxy-D-ribose 5-phosphate + ADP <=> Deoxyribose + ATP (R02750, EC 2.7.1.15). Catalysed by ribokinase: RBKS.
* 3-Oxoacyl-[acyl-carrier protein] <=> (3R)-3-Hydroxyacyl-[acyl-carrier protein]. (3R)-3-Hydroxyacyl-[acyl-carrier protein] + NADP+ <=> 3-Oxoacyl-[acyl-carrier protein] + NADPH + H+ (R02767, EC 1.1.1.-). Catalysed by carbonyl reductase 4 / 3-oxoacyl-[acyl-carrier protein] reductase beta subunit: CBR4.
* P1,P4-Bis(5'-xanthosyl) tetraphosphate <=> XTP. P1,P4-Bis(5'-xanthosyl) tetraphosphate + H2O <=> XTP + Xanthosine 5'-phosphate (R02805, EC 3.6.1.17). Catalysed by bis(5'-nucleosidyl)-tetraphosphatase: NUDT2.
* XTP <=> Xanthosine 5'-phosphate. XTP + H2O <=> Xanthosine 5'-phosphate + Diphosphate (R02720, EC 3.6.1.66). Catalysed by XTP/dITP diphosphohydrolase: ITPA.
* 21-Deoxycortisol <=> Cortisol. 21-Deoxycortisol + [Reduced NADPH---hemoprotein reductase] + Oxygen <=> Cortisol + [Oxidized NADPH---hemoprotein reductase] + H2O (R02838, EC 1.14.14.16). Catalysed by steroid 21-monooxygenase: CYP21A2.
* 5-Hydroxyindoleacetaldehyde <=> Serotonin. Serotonin + H2O + Oxygen <=> 5-Hydroxyindoleacetaldehyde + Ammonia + Hydrogen peroxide (R02908, EC 1.4.3.4). Catalysed by monoamine oxidase: MAOB, MAOA.
* Pantetheine <=> Pantetheine 4'-phosphate. ATP + Pantetheine <=> ADP + Pantetheine 4'-phosphate (R02971, EC 2.7.1.33). Catalysed by type II pantothenate kinase: PANK1, PANK3, PANK2.
* Pantetheine <=> Pantothenate. Pantetheine + H2O <=> Pantothenate + Cysteamine (R02973, EC 3.5.1.92). Catalysed by pantetheine hydrolase: VNN1 (109372141), 109372142, 109372153, 109395289.
* Leukotriene B4 <=> Leukotriene A4. Leukotriene A4 + H2O <=> Leukotriene B4 (R03057, EC 3.3.2.6). Catalysed by leukotriene-A4 hydrolase: LTA4H (109382309).
* Leukotriene A4 <=> 5(S)-HPETE. 5(S)-HPETE <=> Leukotriene A4 + H2O (R03058, EC 1.13.11.34). Catalysed by arachidonate 5-lipoxygenase: ALOX5 (109389501).
* 5(S)-HPETE <=> Arachidonate. Arachidonate + Oxygen <=> 5(S)-HPETE (R01595, EC 1.13.11.34). Catalysed by arachidonate 5-lipoxygenase: ALOX5.
* 5(S)-HPETE <=> 5(S)-HETE. 2 Glutathione + 5(S)-HPETE <=> Glutathione disulfide + 5(S)-HETE + H2O (R07034, EC 1.11.1.12). Catalysed by phospholipid-hydroperoxide glutathione peroxidase: 109390605.
* Leukotriene C4 <=> Leukotriene A4. Leukotriene A4 + Glutathione <=> Leukotriene C4 (R03059, EC 4.4.1.20). Catalysed by leukotriene-C4 synthase: LTC4S (109392760).
* 3-Mercaptolactate <=> Mercaptopyruvate. 3-Mercaptolactate + NAD+ <=> Mercaptopyruvate + NADH + H+ (R03104, EC 1.1.1.27). Catalysed by L-lactate dehydrogenase: 109372451, LDHB, 109383580, 109387466, 109387489, 109388674.
* N-Formyl-L-aspartate <=> L-Aspartate. N-Formyl-L-aspartate + H2O <=> Formate + L-Aspartate (R00526, EC 3.5.1.15). Catalysed by aspartoacylase: ASPA.
* 4-Trimethylammoniobutanal <=> 4-Trimethylammoniobutanoate. 4-Trimethylammoniobutanal + NAD+ + H2O <=> 4-Trimethylammoniobutanoate + NADH + H+ (R03283, EC 1.2.1.3, 1.2.1.47). Catalysed by aldehyde dehydrogenase (NAD+): ALDH3A2, ALDH2, ALDH1B1, ALDH16A1; aldehyde dehydrogenase family 9 member A1: ALDH9A1; aldehyde dehydrogenase family 7 member A1: ALDH7A1.
* 4-Trimethylammoniobutanoate <=> Carnitine. 4-Trimethylammoniobutanoate + 2-Oxoglutarate + Oxygen <=> Carnitine + Succinate + CO2 (R02397, EC 1.14.11.1). Catalysed by gamma-butyrobetaine dioxygenase: BBOX1 (109373324).
* D-myo-Inositol 1,3-bisphosphate <=> Inositol 1-phosphate. D-myo-Inositol 1,3-bisphosphate + H2O <=> Inositol 1-phosphate + Orthophosphate (R03330, EC 3.1.3.64). Catalysed by myotubularin: MTM1.
* Protein lysine <=> Procollagen 5-hydroxy-L-lysine. Protein lysine + 2-Oxoglutarate + Oxygen <=> Procollagen 5-hydroxy-L-lysine + Succinate + CO2 (R03376, EC 1.14.11.4). Catalysed by procollagen-lysine,2-oxoglutarate 5-dioxygenase 1: PLOD1 (109381293); procollagen-lysine,2-oxoglutarate 5-dioxygenase 2: PLOD2 (109375944); lysyl hydroxylase/galactosyltransferase/glucosyltransferase: PLOD3 (109385048).
* Procollagen 5-hydroxy-L-lysine <=> 5-(D-Galactosyloxy)-L-lysine-procollagen. UDP-alpha-D-galactose + Procollagen 5-hydroxy-L-lysine <=> UDP + 5-(D-Galactosyloxy)-L-lysine-procollagen (R03380, EC 2.4.1.50). Catalysed by collagen beta-1,O-galactosyltransferase: COLGALT2 (109379173), COLGALT1 (109382476); lysyl hydroxylase/galactosyltransferase/glucosyltransferase: PLOD3.
* L-Hydroxylysine <=> 5-Phosphooxy-L-lysine. GTP + L-Hydroxylysine <=> GDP + 5-Phosphooxy-L-lysine (R03378, EC 2.7.1.81). Catalysed by hydroxylysine kinase: HYKK (109381512).
* 5-Phosphooxy-L-lysine <=> L-2-Aminoadipate 6-semialdehyde. 5-Phosphooxy-L-lysine + H2O <=> L-2-Aminoadipate 6-semialdehyde + Ammonia + Orthophosphate (R10270, EC 4.2.3.134). Catalysed by 5-phosphonooxy-L-lysine phospho-lyase: PHYKPL (109389777).
* 1-(1-Alkenyl)-sn-glycero-3-phosphoethanolamine <=> sn-Glycero-3-phosphoethanolamine. 1-(1-Alkenyl)-sn-glycero-3-phosphoethanolamine + H2O <=> Aldehyde + sn-Glycero-3-phosphoethanolamine (R03415, EC 3.3.2.2). Catalysed by alkenylglycerophosphocholine hydrolase: TMEM86B (109373772), TMEM86A (109387479).
* N6,N6,N6-Trimethyl-L-lysine <=> (3S)-3-Hydroxy-N6,N6,N6-trimethyl-L-lysine. N6,N6,N6-Trimethyl-L-lysine + 2-Oxoglutarate + Oxygen <=> (3S)-3-Hydroxy-N6,N6,N6-trimethyl-L-lysine + Succinate + CO2 (R03451, EC 1.14.11.8). Catalysed by trimethyllysine dioxygenase: TMLHE (109373621).
